Pentose phosphate pathway - Candidatus Karelsulcia muelleri ML
KEGG pathway smum00030
Organism: Candidatus Karelsulcia muelleri ML (Prokaryotes > Bacteria > Bacteroidota > Karelsulcia)
The steps and any description are KEGG's general ones. This genome's genes are matched to them by orthology.
Only part of this genome's gene assignments is listed here.
Class: Metabolism > Carbohydrate metabolism

The pentose phosphate pathway is a process of glucose turnover that produces NADPH as reducing equivalents and pentoses as essential parts of nucleotides. There are two different phases in the pathway. One is irreversible oxidative phase in which glucose-6P is converted to ribulose-5P by oxidative decarboxylation, and NADPH is generated. The other is reversible non-oxidative phase in which phosphorylated sugars are interconverted to generate xylulose-5P, ribulose-5P, and ribose-5P. Phosphoribosyl pyrophosphate (PRPP) formed from ribose-5P is an activated compound used in the biosynthesis of histidine and purine/pyrimidine nucleotides. This pathway map also shows the Entner-Doudoroff pathway where 6-P-gluconate is dehydrated and then cleaved into pyruvate and glyceraldehyde-3P.

Reactions:
* D-Ribose 5-phosphate <=> 5-Phospho-alpha-D-ribose 1-diphosphate. ATP + D-Ribose 5-phosphate <=> AMP + 5-Phospho-alpha-D-ribose 1-diphosphate (R01049, EC 2.7.6.1). Catalysed by ribose-phosphate pyrophosphokinase: prsA (SMML_v1c00150).

Modules complete in this genome:
* PRPP biosynthesis, ribose-5P => PRPP (M00005)
